One subsystem of AGORA 1.03 Bacteroides pectinophilus ATCC 43243, a genome-scale metabolic model of Bacteroides pectinophilus ATCC 43243: 15 reactions and 25 genes.

reaction | equation | compartment | EC | gene rule | PMID
acetylornithine transaminase | N(2)-acetyl-L-ornithine + 2-Oxoglutarate <=> 2-acetamido-5-oxopentanoate + L-glutamate(1-) | cytosol | 2.6.1.11 | 483218.5.peg.2089 or 483218.5.peg.425 or 483218.5.peg.823 | -
glutamate 5-kinase | ATP + L-glutamate(1-) => ADP + L-Glutamate 5-phosphate | cytosol | 2.7.2.11 | 483218.5.peg.1946 | -
Glutamate-5-semialdehyde dehydrogenase, reversible | L-Glutamate 5-phosphate + H+ + NADPH <=> L-Glutamate 5-semialdehyde + NADP+ + phosphate | cytosol | - | 483218.5.peg.1941 and 483218.5.peg.1942 | -
ornithine transacetylase | N(2)-acetyl-L-ornithine + L-glutamate(1-) <=> N-acetyl-L-glutamate(2-) + Ornithine | cytosol | 2.3.1.35 | 483218.5.peg.2091 or 483218.5.peg.548 | -
acetylglutamate kinase | N-acetyl-L-glutamate(2-) + ATP => N-acetyl-L-gamma-glutamyl phosphate(3-) + ADP | cytosol | 2.7.2.8 | 483218.5.peg.2090 | -
arginine decarboxylase | L-argininium(1+) + H+ => agmatinium(2+) + CO2 | cytosol | 4.1.1.19 | 483218.5.peg.2641 or (483218.5.peg.94 and 483218.5.peg.95) | -
Agmantine deiminase | agmatinium(2+) + H2O => N-Carbamoylputrescine + Ammonium | cytosol | - | 483218.5.peg.2702 | -
N-Carbamoylputrescine amidase | H2O + 2 H+ + N-Carbamoylputrescine => CO2 + Ammonium + Putrescine | cytosol | - | 483218.5.peg.2703 | -
Carbamate kinase | ATP + CO2 + Ammonium => ADP + Carbamoyl phosphate + 2 H+ | cytosol | - | 483218.5.peg.1386 | -
N-acetylornithine carbamoyltransferase | N(2)-acetyl-L-ornithine + Carbamoyl phosphate => N-Acetyl-L-citrulline + phosphate | cytosol | - | 483218.5.peg.778 | -
L-Erythro-4-Hydroxyglutamate:2-Oxoglutarate Aminotransferase | 2-Oxoglutarate + erythro-4-hydroxy-L-glutamate(1-) => 4-hydroxy-2-oxoglutarate(2-) + L-glutamate(1-) | cytosol | 2.6.1.23 | 483218.5.peg.1715 or 483218.5.peg.2009 or 483218.5.peg.2211 or 483218.5.peg.255 or 483218.5.peg.476 | -
2-dehydro-3-deoxy-phosphogluconate aldolase | 4-hydroxy-2-oxoglutarate(2-) <=> glyoxylate + pyruvate | cytosol | 4.1.3.16, 4.1.3.42 | 483218.5.peg.1955 | -
methylthioadenosine nucleosidase | 5-Methylthioadenosine + H2O => 5-Methylthio-D-ribose + Adenine | cytosol | 3.2.2.16, 3.2.2.9 | (483218.5.peg.1419 and 483218.5.peg.1420) or (483218.5.peg.1419 and 483218.5.peg.1420) | -
L-ProlineNADP+ 5-oxidoreductase | NADP+ + L-proline <=> 1-Pyrroline-5-carboxylate + 2 H+ + NADPH | cytosol | - | 483218.5.peg.2139 | -
L-ProlineNAD+ 5-Oxidoreductase | NAD+ + L-proline => 1-Pyrroline-5-carboxylate + 2 H+ + NADH | cytosol | 1.5.1.2, 1.5.99.8 | 483218.5.peg.2139 | -

Subsystem: Arginine and proline metabolism